Selenoamino acid metabolism in an organism or community that the file does not name
Subsystem of bigg_universe (cdanielmachado/carveme), a genome-scale metabolic model of an organism or community that the file does not name. It holds 36 reactions.
The model file names no subsystems; reactions are grouped by the subsystem or pathway that their identifiers have in BiGG, VMH, KEGG or MetaCyc, so a group may be only a fragment of its pathway.

reaction | equation | compartment | EC | gene rule | PMID
ACSERLh: O3-Acetyl-L-serine acetate-lyase (adding hydrogen sulfide), chloroplast | O-Acetyl-L-serine + Selenide ⇌ Acetate + 2 H+ + Selenocysteine | chloroplast | 2.5.1.47 | - | -
ACHMSSELCYSLh: O-Acetylhomoserine succinate-lyase (adding cysteine), chloroplast | O Acetyl L homoserine C6H11NO4 + Selenocysteine ⇌ Acetate + Selenocystathionine | chloroplast | 2.5.1.48 | - | -
PHOMSELCYSLh: O-Phosphorylhomoserine succinate-lyase (adding cysteine), chloroplast | H+ + O-Phospho-L-homoserine + Selenocysteine ⇌ Phosphate + Selenocystathionine | chloroplast | 2.5.1 | - | -
SELCYSTLh: Selenocystathionine L-homocysteine-lyase (deaminating), chloroplast | H2O + Selenocystathionine ⇌ H+ + Ammonium + Pyruvate + Selenohomocysteine | chloroplast | 4.4.1.8 | - | -
SUCHMSSELCYSLh: O-Succinyl-L-homoserine succinate-lyase (adding cysteine), chloroplast | Selenocysteine + O-Succinyl-L-homoserine ⇌ Selenocystathionine + Succinate | chloroplast | 2.5.1.48 | - | -
RN0001C: RN0001 | H+ + Nicotinamide adenine dinucleotide phosphate - reduced + O2 + Selenomethionine ⇌ Selenomethionine se-oxide + H2O + Nicotinamide adenine dinucleotide phosphate | cytosol | - | - | -
RN0002N: RN0002 | 5-Methyltetrahydrofolate + Selenohomocysteine ⇌ H+ + Selenomethionine + 5,6,7,8-Tetrahydrofolate | nucleus | - | - | -
RN0002R: RN0002 | 5-Methyltetrahydrofolate + Selenohomocysteine ⇌ H+ + Selenomethionine + 5,6,7,8-Tetrahydrofolate | endoplasmic reticulum | - | - | -
RN0001R: RN0001 | H+ + Nicotinamide adenine dinucleotide phosphate - reduced + O2 + Selenomethionine ⇌ Selenomethionine se-oxide + H2O + Nicotinamide adenine dinucleotide phosphate | endoplasmic reticulum | - | - | -
SEAHCYSHYD: Se-Adenosylselenohomocysteine hydrolase | H2O + Se-Adenosylselenohomocysteine ⇌ Adenosine + Selenohomocysteine | cytosol | 3.3.1.1 | - | -
SEAHCYSHYD_1: Se-Adenosylselenohomocysteine hydrolase | H2O + Se-Adenosylselenohomocysteine ⇌ Adenosine + H+ + Selenohomocysteine | cytosol | 3.3.1.1 | - | -
SELCYSTL: Selenocystathionine L-homocysteine-lyase (deaminating), cytosol | H2O + Selenocystathionine ⇌ H+ + Ammonium + Pyruvate + Selenohomocysteine | cytosol | 4.4.1.8 | - | -
SELCYSTS: Selanocystathionine beta-synthase | Selenohomocysteine + L-Serine ⇌ H2O + Selenocystathionine | cytosol | 4.2.1.22 | - | -
ACHMSSELCYSL: O-Acetylhomoserine succinate-lyase (adding cysteine), cytosol | O Acetyl L homoserine C6H11NO4 + Selenocysteine ⇌ Acetate + Selenocystathionine | cytosol | 2.5.1.48 | - | -
ACSERL: O3-Acetyl-L-serine acetate-lyase (adding hydrogen sulfide), cytosol | O-Acetyl-L-serine + Selenide ⇌ Acetate + 2 H+ + Selenocysteine | cytosol | 2.5.1.47 | - | -
PHOMSELCYSL: O-Phosphorylhomoserine succinate-lyase (adding cysteine), cytosol | H+ + O-Phospho-L-homoserine + Selenocysteine ⇌ Phosphate + Selenocystathionine | cytosol | 2.5.1 | - | -
SELCYSTGL: Selanocystathionine g-lyase | H2O + Selenocystathionine ⇌ 2-Oxobutanoate + Ammonium + Selenocysteine | cytosol | 4.4.1.1 | - | -
SELCYSLY: Selenocysteine lyase | Dithiothreitol + Selenocysteine ⇌ L-Alanine + Oxidized dithiothreitol + H+ + Selenide | cytosol | - | - | -
SELCYSLY2: Selenocysteine lyase | Pyridoxine 5'-phosphate + Selenocysteine ⇌ L-Alanine + H+ + Pyridoxal 5'-phosphate + Selenide | cytosol | - | - | -
SELCYSLY2_1: Selenocysteine reductase | H+ + Pyridoxine 5'-phosphate + Selenocysteine ⇌ L-Alanine + Pyridoxal 5'-phosphate + Selenide | cytosol | - | - | -
SELCYSLY3: Selenocysteine lyase (nadph) | Nicotinamide adenine dinucleotide phosphate - reduced + Selenocysteine ⇌ L-Alanine + Nicotinamide adenine dinucleotide phosphate + Selenide | cytosol | - | - | -
SELNPS: Selenophosphate synthase | ATP + H2O + Selenide ⇌ AMP + Phosphate + Selenophosphate | cytosol | 2.7.9.3 | - | -
SELNPS_cho: Selenophosphate synthase | ATP + H2O + Selenide ⇌ AMP + 2 H+ + Phosphate + Selenophosphate | cytosol | 2.7.9.3 | - | -
SELTORc: Selenite:ferredoxin oxidoreductase, cytosol | 6 Reduced ferredoxin + Selenite ⇌ 6 Oxidized ferredoxin + 3 H2O + 6 H+ + Selenide | cytosol | 1.8.7.1 | - | -
SUCHMSSELCYSL: O-Succinyl-L-homoserine succinate-lyase (adding cysteine), cytosol | Selenocysteine + O-Succinyl-L-homoserine ⇌ Selenocystathionine + Succinate | cytosol | 2.5.1.48 | - | -
SEAHCYStn: Se-adenosyl-seleno-L-homocysteine nuclear transport | Se-Adenosylselenohomocysteine [cytosol] ⇌ Se-Adenosylselenohomocysteine [nucleus] | several | - | - | -
DNAMTSEn: DNA (cytosine-5-)-methyltransferase, nucleus | DNA + Se-Adenosylselenomethionine ⇌ DNA 5-methylcytosine + H+ + Se-Adenosylselenohomocysteine | nucleus | - | - | -
SECYSTL: Selenocysteine---tRNA ligase | ATP + L-Serine + TRNA(SeCys) ⇌ AMP + Diphosphate + L-Seryl-tRNA(Sec) | mitochondria | 6.1.1.11 | - | -
SLCS: Selenocysteine synthase | Selenophosphate + L-Seryl-tRNA(Sec) ⇌ Phosphate + L-Selenocysteinyl-tRNA(Sec) | mitochondria | 2.9.1.1 | - | -
SELADT: Selenate adenylyltransferase | ATP + H+ + Selenate ⇌ Adenylylselenate + Diphosphate | cytosol | 2.7.7.4 | - | -
ADSELK: Adenylyl-selenate kinase | Adenylylselenate + ATP ⇌ 3'-Phosphoadenylylselenate + ADP + H+ | cytosol | 2.7.1.25 | - | -
SELMETAT: Selenomethionine adenosyltransferase | ATP + H2O + Selenomethionine ⇌ Phosphate + Diphosphate + Se-Adenosylselenomethionine | cytosol | 2.5.1.6 | - | -
SEASMETtn: Se-adenosyl-seleno-L-methionine nuclear transport | Se-Adenosylselenomethionine [cytosol] ⇌ Se-Adenosylselenomethionine [nucleus] | several | - | - | -
SELTORm: Selenite:ferredoxin oxidoreductase, mitochondria | 6 Reduced ferredoxin + Selenite ⇌ 6 Oxidized ferredoxin + 3 H2O + 6 H+ + Selenide | mitochondria | 1.8.7.1 | - | -
ACSERLm: O3-Acetyl-L-serine acetate-lyase (adding hydrogen sulfide), mitochondria | O-Acetyl-L-serine + Selenide ⇌ Acetate + 2 H+ + Selenocysteine | mitochondria | 2.5.1.47 | - | -
SLDK: Selenide, water dikinase | ATP + H2O + Selenide ⇌ AMP + 2 H+ + Phosphate + Selenophosphate | mitochondria | 2.7.9.3 | - | -